A KEGG organism pathway
Organism: Blattabacterium sp. (Nauphoeta cinerea) (Prokaryotes > Bacteria > Bacteroidota > Blattabacterium)
Derived from the reference map by orthology, which does not show that the pathway is active here.

Reaction sequence 1
Step 1: L-Aspartate => 4-Phospho-L-aspartate. ATP + L-Aspartate <=> ADP + 4-Phospho-L-aspartate (R00480, EC 2.7.2.4). Catalysed by bifunctional aspartokinase / homoserine dehydrogenase 1: K645_2371.
Step 2: 4-Phospho-L-aspartate => L-Aspartate 4-semialdehyde. L-Aspartate 4-semialdehyde + Orthophosphate + NADP+ <=> 4-Phospho-L-aspartate + NADPH + H+ (R02291, EC 1.2.1.11). Catalysed by aspartate-semialdehyde dehydrogenase: K645_1401.
Step 3: L-Aspartate 4-semialdehyde => (2S,4S)-4-Hydroxy-2,3,4,5-tetrahydrodipicolinate. L-Aspartate 4-semialdehyde + Pyruvate <=> (2S,4S)-4-Hydroxy-2,3,4,5-tetrahydrodipicolinate + H2O (R10147, EC 4.3.3.7). Catalysed by 4-hydroxy-tetrahydrodipicolinate synthase: K645_1006.
Step 4: (2S,4S)-4-Hydroxy-2,3,4,5-tetrahydrodipicolinate => 2,3,4,5-Tetrahydrodipicolinate. 2,3,4,5-Tetrahydrodipicolinate + NAD+ + H2O <=> (2S,4S)-4-Hydroxy-2,3,4,5-tetrahydrodipicolinate + NADH + H+ (R04198, EC 1.17.1.8). Catalysed by 4-hydroxy-tetrahydrodipicolinate reductase: K645_2596. Alternatively: 2,3,4,5-Tetrahydrodipicolinate + NADP+ + H2O <=> (2S,4S)-4-Hydroxy-2,3,4,5-tetrahydrodipicolinate + NADPH + H+ (R04199, EC 1.17.1.8). Catalysed by 4-hydroxy-tetrahydrodipicolinate reductase: K645_2596.
Step 5: 2,3,4,5-Tetrahydrodipicolinate <=> LL-2,6-Diaminoheptanedioate. LL-2,6-Diaminoheptanedioate + 2-Oxoglutarate <=> 2,3,4,5-Tetrahydrodipicolinate + L-Glutamate + H2O (R07613, EC 2.6.1.83). Catalysed by LL-diaminopimelate aminotransferase: K645_1586.
Step 6: LL-2,6-Diaminoheptanedioate <=> meso-2,6-Diaminoheptanedioate (R02735, EC 5.1.1.7). Catalysed by diaminopimelate epimerase: K645_1856.
Step 7: meso-2,6-Diaminoheptanedioate => L-Lysine. meso-2,6-Diaminoheptanedioate <=> L-Lysine + CO2 (R00451, EC 4.1.1.20). Catalysed by diaminopimelate decarboxylase: K645_1531.

Reaction sequence 2 (genes listed for only part of it)
Step 1: L-Aspartate => 4-Phospho-L-aspartate. Reaction R00480 (K645_2371), as in step 1 of reaction sequence 1.
Step 2: 4-Phospho-L-aspartate => L-Aspartate 4-semialdehyde. Reaction R02291 (K645_1401), as in step 2 of reaction sequence 1.
Step 3: L-Aspartate 4-semialdehyde => (2S,4S)-4-Hydroxy-2,3,4,5-tetrahydrodipicolinate. Reaction R10147 (K645_1006), as in step 3 of reaction sequence 1.
Step 4: (2S,4S)-4-Hydroxy-2,3,4,5-tetrahydrodipicolinate => 2,3,4,5-Tetrahydrodipicolinate. Reaction R04198 (K645_2596), as in step 4 of reaction sequence 1. Alternatively: Reaction R04199 (K645_2596), as in step 4 of reaction sequence 1.
Step 5: 2,3,4,5-Tetrahydrodipicolinate => N-Succinyl-2-L-amino-6-oxoheptanedioate. Succinyl-CoA + 2,3,4,5-Tetrahydrodipicolinate + H2O <=> CoA + N-Succinyl-2-L-amino-6-oxoheptanedioate (R04365, EC 2.3.1.117). Catalysed by 2,3,4,5-tetrahydropyridine-2,6-dicarboxylate N-succinyltransferase: K645_2196.
Step 6: N-Succinyl-2-L-amino-6-oxoheptanedioate <=> N-Succinyl-LL-2,6-diaminoheptanedioate. N-Succinyl-LL-2,6-diaminoheptanedioate + 2-Oxoglutarate <=> N-Succinyl-2-L-amino-6-oxoheptanedioate + L-Glutamate (R04475, EC 2.6.1.17). Catalysed by acetylornithine/N-succinyldiaminopimelate aminotransferase: K645_1461, K645_2926.
Step 7: N-Succinyl-LL-2,6-diaminoheptanedioate => LL-2,6-Diaminoheptanedioate. Reaction R02734. No gene is listed for this step.
Step 8: LL-2,6-Diaminoheptanedioate <=> meso-2,6-Diaminoheptanedioate. Reaction R02735 (K645_1856), as in step 6 of reaction sequence 1.
Step 9: meso-2,6-Diaminoheptanedioate => L-Lysine. Reaction R00451 (K645_1531), as in step 7 of reaction sequence 1.

Further reactions
  meso-2,6-Diaminoheptanedioate => UDP-N-acetylmuramoyl-L-alanyl-gamma-D-glutamyl-meso-2,6-diaminopimelate. ATP + UDP-N-acetylmuramoyl-L-alanyl-D-glutamate + meso-2,6-Diaminoheptanedioate <=> ADP + Orthophosphate + UDP-N-acetylmuramoyl-L-alanyl-gamma-D-glutamyl-meso-2,6-diaminopimelate (R02788, EC 6.3.2.13). Catalysed by UDP-N-acetylmuramoyl-L-alanyl-D-glutamate--2,6-diaminopimelate ligase: K645_1816.
  UDP-N-acetylmuramoyl-L-alanyl-gamma-D-glutamyl-meso-2,6-diaminopimelate => UDP-N-acetylmuramoyl-L-alanyl-D-glutamyl-6-carboxy-L-lysyl-D-alanyl-D-alanine. ATP + UDP-N-acetylmuramoyl-L-alanyl-gamma-D-glutamyl-meso-2,6-diaminopimelate + D-Alanyl-D-alanine <=> ADP + Orthophosphate + UDP-N-acetylmuramoyl-L-alanyl-D-glutamyl-6-carboxy-L-lysyl-D-alanyl-D-alanine (R04617, EC 6.3.2.10). Catalysed by UDP-N-acetylmuramoyl-tripeptide--D-alanyl-D-alanine ligase: K645_506.
  L-Homoserine <=> L-Aspartate 4-semialdehyde. L-Homoserine + NAD+ <=> L-Aspartate 4-semialdehyde + NADH + H+ (R01773, EC 1.1.1.3). Catalysed by bifunctional aspartokinase / homoserine dehydrogenase 1: K645_2371.
  L-Homoserine <=> L-Aspartate 4-semialdehyde. L-Homoserine + NADP+ <=> L-Aspartate 4-semialdehyde + NADPH + H+ (R01775, EC 1.1.1.3). Catalysed by bifunctional aspartokinase / homoserine dehydrogenase 1: K645_2371.

Compounds on the reference map, across all species
Acetyl-CoA; 2-Oxoglutarate; L-Lysine; L-Aspartate; L-Homoserine; 2-Oxoadipate; L-Aspartate 4-semialdehyde; N6-(L-1,3-Dicarboxypropyl)-L-lysine; LL-2,6-Diaminoheptanedioate; meso-2,6-Diaminoheptanedioate; L-2-Aminoadipate; (R)-2-Hydroxybutane-1,2,4-tricarboxylate; 4-Phospho-L-aspartate; L-2-Amino-6-oxoheptanedioate; 2,3,4,5-Tetrahydrodipicolinate; (Z)-But-1-ene-1,2,4-tricarboxylate; L-2-Aminoadipate 6-semialdehyde; N6-Acetyl-LL-2,6-diaminoheptanedioate; N-Succinyl-LL-2,6-diaminoheptanedioate; N-Succinyl-2-L-amino-6-oxoheptanedioate; UDP-N-acetylmuramoyl-L-alanyl-gamma-D-glutamyl-meso-2,6-diaminopimelate; UDP-N-acetylmuramoyl-L-alanyl-D-glutamyl-6-carboxy-L-lysyl-D-alanyl-D-alanine; alpha-Aminoadipoyl-S-acyl enzyme; N-Acetyl-L-2-amino-6-oxopimelate; L-2-Aminoadipate adenylate; Homoisocitrate; L-Pyrrolysine; LysW-gamma-L-alpha-aminoadipate; LysW-gamma-L-alpha-aminoadipyl 6-phosphate; LysW-gamma-L-alpha-aminoadipate 6-semialdehyde; LysW-gamma-L-lysine; (2S,4S)-4-Hydroxy-2,3,4,5-tetrahydrodipicolinate; (2R,3R)-3-Methylornithine; (2R,3R)-3-Methylornithinyl-N6-lysine; (2R,3R)-3-Methylglutamyl-5-semialdehyde-N6-lysine

The pathway described above: Lysine biosynthesis - Blattabacterium sp. (Nauphoeta cinerea)
KEGG pathway blu00300
Class: Metabolism > Amino acid metabolism

Modules complete in this genome
  Lysine biosynthesis, DAP aminotransferase pathway, aspartate => lysine (M00527)

Related pathways
  Glycolysis / Gluconeogenesis; Citrate cycle (TCA cycle); Alanine, aspartate and glutamate metabolism; Glycine, serine and threonine metabolism; Lysine degradation; Peptidoglycan biosynthesis; Pyruvate metabolism
